Pathway: Sulfur cycle - Aneurinibacillus sp. XH2
KEGG pathway anx01320
Organism: Aneurinibacillus sp. XH2 (Prokaryotes > Bacteria > Bacilli > Aneurinibacillus)
Genes are placed on KEGG's reference pathway by orthology. The organism may not use every step.
Class: Pathway map

Sulfur is one of the six most common chemical elements CHNOPS that constitute living organisms. This map shows a biogeochemical cycle of sulfur compounds and how different microorganisms are responsible for chemical transformations under different environments including atmospheric, hydrospheric and lithospheric environments. Details of chemical reactions and responsible enzymes are shown in map00920 for Sulfur metabolism. Here chemical transformations are represented by KEGG modules, including sulfur reduction from elemental sulfur to hydrogen sulfide by sulfur-reducing bacteria and archaea, sulfide oxidation from hydrogen sulfide to elemental sulfur by sulfur-oxidizing phototrophs, sulfur oxidataion from thiosulfate to sulfate by sulfur-oxidizing chemotrophs, dissimilatory sulfate reduction by sulfate-reducing bacteria and archaea, and assimilatory sulfate reduction by both prokaryotes and eukaryotes excluding animals.

Assimilatory sulfate reduction, sulfate => H2S (module M00176, partly present)
1) Sulfate => Adenylyl sulfate. ATP + Sulfate <=> Diphosphate + Adenylyl sulfate (R00529, EC 2.7.7.4). Catalysed by sulfate adenylyltransferase: sat (ACH33_15530).
2) Adenylyl sulfate => 3'-Phosphoadenylyl sulfate. ATP + Adenylyl sulfate <=> ADP + 3'-Phosphoadenylyl sulfate (R00509, EC 2.7.1.25). Catalysed by adenylylsulfate kinase: ACH33_15525.
3) 3'-Phosphoadenylyl sulfate => Sulfite. Thioredoxin + 3'-Phosphoadenylyl sulfate <=> Thioredoxin disulfide + Sulfite + Adenosine 3',5'-bisphosphate (R02021, EC 1.8.4.8). Catalysed by phosphoadenosine phosphosulfate reductase: ACH33_15535.
4) Sulfite => Hydrogen sulfide. Reaction R00858 or R00859. No gene is listed for this step.

Further reactions
* Hydrogen sulfide => L-Cysteine. O-Acetyl-L-serine + Hydrogen sulfide <=> L-Cysteine + Acetate (R00897, EC 2.5.1.47). Catalysed by cysteine synthase: ACH33_18135.

Other genes on the map
* ACH33_03455: Crp/Fnr family transcriptional regulator [K16937; EC 1.8.5.2]

Modules complete in this genome
* Cysteine biosynthesis, serine => cysteine (M00021)
